One subsystem of AGORA2 Campylobacter jejuni subsp jejuni D2600, a genome-scale metabolic model of Campylobacter jejuni subsp jejuni D2600, version 2.01: 5 reactions and 1 gene.

- Chloramphenicol + proton + Nicotinamide adenine dinucleotide phosphate - reduced ⇌ Water + Nicotinamide adenine dinucleotide phosphate + Nitrosochloramphenicol in the cytosol. Chloramphenicol Microbiota nitroreduction, encoded by 1093789.3.1546.peg.
- 4 proton [cytosol] + 0.5 O2 [cytosol] + Ubiquinol-8 [cytosol] → Water [cytosol] + 4 proton [periplasm] + Ubiquinone-8 [cytosol]. Cytochrome Cbb3 oxidase (Ubiquinol), periplasmatic, no gene assigned.
- Clonazepam + 3 proton + 3 Nicotinamide adenine dinucleotide phosphate - reduced ⇌ 7-Aminoclonazepam + 2 Water + 3 Nicotinamide adenine dinucleotide phosphate in the cytosol. Clonazepam Microbiota nitroreduction, encoded by 1093789.3.1546.peg.
- ATP [cytosol] + Water [cytosol] + potassium [periplasm] → ADP [cytosol] + proton [periplasm] + potassium [cytosol] + hydrogenphosphate [cytosol]. H+/K+ Gastric/Non-Gastric P-ATPase And ABC ATPase, periplasmatic (EC 3.6.3.10, 3.6.3.12), no gene assigned.
- 3 proton + 3 Nicotinamide adenine dinucleotide phosphate - reduced + Nitrazepam, Benzalin, Neozepam ⇌ 7-Amino Nitrozepam + 2 Water + 3 Nicotinamide adenine dinucleotide phosphate in the cytosol. Nitrazepam Microbiota nitroreduction, encoded by 1093789.3.1546.peg.

Subsystem: Drug metabolism